SRR9206224.asm1 (Gibbons-Lab/2021_microbiome_course_data): Fatty acid synthesis
Organism: an organism or community that the file does not name
4 reactions and 6 genes.
The model file names no subsystems; reactions are grouped by the subsystem or pathway that their identifiers have in BiGG, VMH, KEGG or MetaCyc, so a group may be only a fragment of its pathway.

1. Fatty acid biosynthesis (n-C14:1) (FASC141ACP)
   Dodecanoyl-ACP (n-C12:0ACP) + 2 H+ + Malonyl-[acyl-carrier protein] + NADPH -> Acyl carrier protein + CO2 + H2O + NADP+ + Cis-tetradec-7-enoyl-[acyl-carrier protein] (n-C14:1)  (cytosol)
   Genes: k141_42_47 or (k141_39_57 and k141_42_47)
   MetaNetX MNXR99417

2. B-ketoacyl synthetase (octadecanoate) (KAS13), EC 2.3.1.41
   Acetyl-CoA + 23 H+ + 8 Malonyl CoA + 16 NADPH -> 8 CO2 + 9 CoA + 7 H2O + 16 NADP+ + Octadecanoate (n-C18:0)  (cytosol)
   Genes: (k141_19_36 and k141_39_57 and k141_42_47 and k141_43_218 and k141_43_82) or (k141_19_36 and k141_25_134 and k141_39_57 and k141_42_47 and k141_43_218 and k141_43_82)
   MetaNetX MNXR100911

3. B-ketoacyl synthetase (n-C18:1) (KAS17)
   Acetyl-CoA + 22 H+ + 8 Malonyl CoA + 15 NADPH -> 8 CO2 + 9 CoA + 7 H2O + 15 NADP+ + Octadecenoate (n-C18:1)  (cytosol)
   Genes: (k141_19_36 and k141_39_57 and k141_42_47 and k141_43_218 and k141_43_82) or (k141_19_36 and k141_25_134 and k141_39_57 and k141_42_47 and k141_43_218 and k141_43_82)
   MetaNetX MNXR100915

4. B-ketoacyl synthetase (n-C16:1) (KAS7)
   Acetyl-CoA + 19 H+ + 7 Malonyl CoA + 13 NADPH -> 7 CO2 + 8 CoA + 6 H2O + Hexadecenoate (n-C16:1) + 13 NADP+  (cytosol)
   Genes: (k141_19_36 and k141_39_57 and k141_42_47 and k141_43_218 and k141_43_82) or (k141_19_36 and k141_25_134 and k141_39_57 and k141_42_47 and k141_43_218 and k141_43_82)
   MetaNetX MNXR100923

Genes: k141_42_47, k141_39_57, k141_19_36, k141_43_218, k141_43_82, k141_25_134